One subsystem of AGORA2 Enterococcus faecalis str C 19315 led 1b pp SCV, a genome-scale metabolic model of Enterococcus faecalis str C 19315 led 1b pp SCV, version 2.01: 15 reactions and 19 genes.

1. 5-deoxyadenosine nuclosidase
   5-Deoxyadenosine + H2O → 5-deoxyribose + Adenine  (cytosol)

2. Adenosylmethionine Decarboxylase, EC 4.1.1.50
   S-Adenosyl-L-methionine + H+ → S-Adenosylmethioninamine + CO2  (cytosol)
   Rhea 15984; KEGG R00178; MetaNetX MNXR95455

3. Agmantine deiminase, EC 3.5.3.12
   agmatinium(2+) + H2O → N-Carbamoylputrescine + Ammonium  (cytosol)
   Genes: Q9E_RS13055
   MetaNetX MNXR81576

4. Arginine deiminase, EC 3.5.3.6
   L-arginine + H2O → L-citrulline + Ammonium  (cytosol)
   Genes: Q9E_RS18605
   MetaNetX MNXR81722

5. Carbamate kinase, EC 2.7.2.2
   ATP + CO2 + Ammonium ⇌ ADP + Carbamoyl phosphate + 2 H+  (cytosol)
   Genes: Q9E_RS16880 or Q9E_RS13060 or Q9E_RS18615 or Q9E_RS11140
   MetaNetX MNXR81878

6. L-Erythro-4-Hydroxyglutamate:2-Oxoglutarate Aminotransferase, EC 2.6.1.1
   2-Oxoglutarate + erythro-4-hydroxy-L-glutamate(1-) → 4-hydroxy-2-oxoglutarate(2-) + L-glutamate  (cytosol)
   Genes: Q9E_RS13770 or Q9E_RS18660 or Q9E_RS09915
   MetaNetX MNXR33771

7. 2-dehydro-3-deoxy-phosphogluconate aldolase, EC 4.1.2.14
   4-hydroxy-2-oxoglutarate(2-) ⇌ glyoxylate + Pyruvate  (cytosol)
   Genes: (Q9E_RS15540 or Q9E_RS17060) and (Q9E_RS17060 or Q9E_RS15540)
   MetaNetX MNXR1487

8. glutamate 5-kinase, EC 2.7.2.11
   ATP + L-glutamate → ADP + L-Glutamate 5-phosphate  (cytosol)
   Genes: 1151192.3.2844.peg
   MetaNetX MNXR32778

9. Glutamate-5-semialdehyde dehydrogenase, reversible, EC 1.2.1.41
   L-Glutamate 5-phosphate + H+ + NADPH ⇌ L-Glutamate 5-semialdehyde + NADP+ + phosphate  (cytosol)
   Genes: 1151192.3.2843.peg
   MetaNetX MNXR2454

10. ornithine transacetylase, EC 2.3.1.35
   N(2)-acetyl-L-ornithine + L-glutamate ⇌ N-acetyl-L-glutamate(2-) + Ornithine  (cytosol)
   Genes: 1151192.3.1445_17.peg or 1151192.3.2256_17.peg
   MetaNetX MNXR32051

11. ornithine cyclodeaminase, EC 4.3.1.12
   Ornithine → Ammonium + L-proline  (cytosol)
   Genes: 1151192.3.2913.peg
   MetaNetX MNXR83536

12. L-ProlineNADP+ 5-oxidoreductase, EC 1.5.1.2
   NADP+ + L-proline ⇌ 1-Pyrroline-5-carboxylate + 2 H+ + NADPH  (cytosol)
   Genes: Q9E_RS14110 or Q9E_RS10285
   MetaNetX MNXR7299

13. L-ProlineNAD+ 5-Oxidoreductase, EC 1.5.1.2, 1.5.99.8
   NAD+ + L-proline → 1-Pyrroline-5-carboxylate + 2 H+ + NADH  (cytosol)
   Genes: Q9E_RS14110 or Q9E_RS10285
   Rhea 14108; KEGG R01248; MetaNetX MNXR102303

14. ornithine transaminase, EC 2.6.1.13
   2-Oxoglutarate + Ornithine → L-Glutamate 5-semialdehyde + L-glutamate  (cytosol)
   MetaNetX MNXR32050

15. methylthioadenosine nucleosidase, EC 3.2.2.16
   5-Methylthioadenosine + H2O → 5-Methylthio-D-ribose + Adenine  (cytosol)
   Genes: Q9E_RS11695 and Q9E_RS11695
   MetaNetX MNXR3638

Subsystem: Arginine and proline metabolism